One subsystem of 939 (emmaatlls/git_repository_emma), a genome-scale metabolic model of an organism or community that the file does not name: 13 reactions and 11 genes.
The model file names no subsystems; reactions are grouped by the subsystem or pathway that their identifiers have in BiGG, VMH, KEGG or MetaCyc, so a group may be only a fragment of its pathway.

reaction | equation | compartment | EC | gene rule | PMID
AADb | Acetate + ATP <-> Acetyl-adenylate + Diphosphate | cytosol | - | GFFONJ_03096 | -
AADa | Acetyl-adenylate + Coenzyme A <-> Acetyl-CoA + AMP | cytosol | - | GFFONJ_03096 | -
Acetaldehyde dehydrogenase (acetylating) | Acetaldehyde + Coenzyme A + Nicotinamide adenine dinucleotide <-> Acetyl-CoA + H+ + Nicotinamide adenine dinucleotide - reduced | cytosol | 1.2.1.10 | GFFONJ_02016 | -
Phosphotransacetylase | Acetyl-CoA + Phosphate <-> Acetyl phosphate + Coenzyme A | cytosol | 2.3.1.8 | GFFONJ_03444 | -
Acetyl-CoA synthetase | Acetate + ATP + Coenzyme A -> Acetyl-CoA + AMP + Diphosphate | cytosol | 6.2.1.1 | GFFONJ_03096 | -
Aldose reductase (acetol) | Acetol cytosol + H+ + Nicotinamide adenine dinucleotide phosphate - reduced -> (S)-Propane-1,2-diol + Nicotinamide adenine dinucleotide phosphate | cytosol | - | - | -
D-Lactaldehyde NAD+ oxidoreductase (glutathione-formylating) | Reduced glutathione + D-Lactaldehyde + Nicotinamide adenine dinucleotide <-> H+ + (R)-S-Lactoylglutathione + Nicotinamide adenine dinucleotide - reduced | cytosol | - | GFFONJ_00791 | -
D-lactate dehydrogenase | D-Lactate + Nicotinamide adenine dinucleotide <-> H+ + Nicotinamide adenine dinucleotide - reduced + Pyruvate | cytosol | 1.1.1.28 | GFFONJ_01783 | -
Pyruvate formate lyase | Coenzyme A + Pyruvate -> Acetyl-CoA + Formate | cytosol | 2.3.1.54 | GFFONJ_00778 | -
Sodium transport out via ABC system | ATP [cytosol] + H2O [cytosol] + Sodium [cytosol] -> ADP [cytosol] + H+ [cytosol] + Sodium [extracellular space] + Phosphate [cytosol] | several | 3.6.3.15, 3.6.3.7 | GFFONJ_02866 | -
Oxaloacetate decarboxylase | H+ + Oxaloacetate -> CO2 + Pyruvate | cytosol | 1.1.1.38, 1.1.1.40, 4.1.1.3 | GFFONJ_01575 | -
Alcohol dehydrogenase  reverse rxn  acetaldehyde   ethanol | Acetaldehyde + H+ + Nicotinamide adenine dinucleotide - reduced <-> Ethanol + Nicotinamide adenine dinucleotide | cytosol | 1.1.1.1, 1.1.1.71 | GFFONJ_00708 or GFFONJ_00791 | -
Alcohol dehydrogenase (ethanol) | Ethanol + Nicotinamide adenine dinucleotide <-> Acetaldehyde + H+ + Nicotinamide adenine dinucleotide - reduced | cytosol | 1.1.1.1, 1.1.1.71 | GFFONJ_00708 or GFFONJ_00791 or GFFONJ_02051 or GFFONJ_04174 | -

Genes: GFFONJ_03096, GFFONJ_02016, GFFONJ_00708, GFFONJ_00791, GFFONJ_02051, GFFONJ_04174, GFFONJ_01783, GFFONJ_02866, GFFONJ_01575, GFFONJ_00778, GFFONJ_03444

Subsystem: Pyruvate metabolism